Lysine biosynthesis - Streptomyces sp. 71268
KEGG pathway strz00300
Organism: Streptomyces sp. 71268 (Prokaryotes > Bacteria > Actinomycetota > Streptomyces)
Projected from a reference pathway through KEGG orthologs, so not all of it need apply to this organism.
Only part of this genome's gene assignments is listed here.
Class: Metabolism > Amino acid metabolism

## Lysine biosynthesis, succinyl-DAP pathway, aspartate => lysine (module M00016, complete in this genome)
Step 1: L-Aspartate => 4-Phospho-L-aspartate. Reaction R00480.
Step 2: 4-Phospho-L-aspartate => L-Aspartate 4-semialdehyde. Reaction R02291.
Step 3: L-Aspartate 4-semialdehyde => (2S,4S)-4-Hydroxy-2,3,4,5-tetrahydrodipicolinate. Reaction R10147.
Step 4: (2S,4S)-4-Hydroxy-2,3,4,5-tetrahydrodipicolinate => 2,3,4,5-Tetrahydrodipicolinate. 2,3,4,5-Tetrahydrodipicolinate + NAD+ + H2O <=> (2S,4S)-4-Hydroxy-2,3,4,5-tetrahydrodipicolinate + NADH + H+ (R04198, EC 1.17.1.8). Catalysed by 4-hydroxy-tetrahydrodipicolinate reductase: OYE22_00595. Alternatively: 2,3,4,5-Tetrahydrodipicolinate + NADP+ + H2O <=> (2S,4S)-4-Hydroxy-2,3,4,5-tetrahydrodipicolinate + NADPH + H+ (R04199, EC 1.17.1.8). Catalysed by 4-hydroxy-tetrahydrodipicolinate reductase: OYE22_00595.
Step 5: 2,3,4,5-Tetrahydrodipicolinate => N-Succinyl-2-L-amino-6-oxoheptanedioate. Succinyl-CoA + 2,3,4,5-Tetrahydrodipicolinate + H2O <=> CoA + N-Succinyl-2-L-amino-6-oxoheptanedioate (R04365, EC 2.3.1.117). Catalysed by 2,3,4,5-tetrahydropyridine-2,6-dicarboxylate N-succinyltransferase: dapD (OYE22_27175).
Step 6: N-Succinyl-2-L-amino-6-oxoheptanedioate <=> N-Succinyl-LL-2,6-diaminoheptanedioate. Reaction R04475.
Step 7: N-Succinyl-LL-2,6-diaminoheptanedioate => LL-2,6-Diaminoheptanedioate. N-Succinyl-LL-2,6-diaminoheptanedioate + H2O <=> Succinate + LL-2,6-Diaminoheptanedioate (R02734, EC 3.5.1.18). Catalysed by succinyl-diaminopimelate desuccinylase: dapE (OYE22_10380).
Step 8: LL-2,6-Diaminoheptanedioate <=> meso-2,6-Diaminoheptanedioate (R02735, EC 5.1.1.7). Catalysed by diaminopimelate epimerase: dapF (OYE22_07120).
Step 9: meso-2,6-Diaminoheptanedioate => L-Lysine. meso-2,6-Diaminoheptanedioate <=> L-Lysine + CO2 (R00451, EC 4.1.1.20). Catalysed by diaminopimelate decarboxylase: OYE22_05165.

## Further reactions
UDP-N-acetylmuramoyl-L-alanyl-gamma-D-glutamyl-meso-2,6-diaminopimelate => UDP-N-acetylmuramoyl-L-alanyl-D-glutamyl-6-carboxy-L-lysyl-D-alanyl-D-alanine. ATP + UDP-N-acetylmuramoyl-L-alanyl-gamma-D-glutamyl-meso-2,6-diaminopimelate + D-Alanyl-D-alanine <=> ADP + Orthophosphate + UDP-N-acetylmuramoyl-L-alanyl-D-glutamyl-6-carboxy-L-lysyl-D-alanyl-D-alanine (R04617, EC 6.3.2.10). Catalysed by UDP-N-acetylmuramoyl-tripeptide--D-alanyl-D-alanine ligase: OYE22_26370.

## Modules complete in this genome
Lysine biosynthesis, succinyl-DAP pathway, aspartate => lysine (M00016)
